De Novo Triacylglycerol Biosynthesis TG(16:0/20:1(11Z)/22:5(7Z,10Z,13Z,16Z,19Z)) (SMP0017873, PW018748)

Organism: Homo sapiens
Category: Metabolite Pathway / Metabolic

Description:
A triglyceride (TG, triacylglycerol, TAG, or triacylglyceride) is an ester derived from glycerol and three fatty acids. Triglycerides are the main constituents of body fat in humans and other animals, as well as vegetable fat. They are also present in the blood to enable the bidirectional transference of adipose fat and blood glucose from the liver, and are a major component of human skin oils. (Wikipedia) De novo biosynthesis of triglycerides is also known as the phosphatidic acid pathway, and it is mainly associated with the liver and adipose tissue. All membrane-localized enzymes are coloured dark green in the image. First, dihydroxyacetone phosphate (or glycerone phosphate) from glycolysis is used by the cytosolic enzyme glycerol-3-phosphate dehydrogenase [NAD(+)] to synthesize sn-glycerol 3-phosphate. Second, the mitochondrial outer membrane enzyme glycerol-3-phosphate acyltransferase esterifies an acyl-group to the sn-1 position of sn-glycerol 3-phosphate to form 1-acyl-sn-glycerol 3-phosphate (lysophosphatidic acid or LPA). The next three steps are localized to the endoplasmic reticulum membrane. The enzyme 1-acyl-sn-glycerol-3-phosphate acyltransferase converts LPA into phosphatidic acid (1,2-diacyl-sn-glycerol 3-phosphate) by esterifying an acyl-group to the sn-2 position of the glycerol backbone. Next, magnesium-dependent phosphatidate phosphatase catalyzes the conversion of phosphatidic acid into diacylglycerol. Last, the enzyme diacylglycerol O-acyltransferase synthesizes triacylglycerol from diacylglycerol and a fatty acyl-CoA.

Steps:
1. NADH + Dihydroxyacetone phosphate + Hydrogen Ion => NAD + Glycerol 3-phosphate; catalysed by Glycerol-3-phosphate dehydrogenase [NAD(+)], cytoplasmic (GPD1)
2. Palmityl-CoA + Glycerol 3-phosphate => Coenzyme A + LPA(16:0/0:0); catalysed by Glycerol-3-phosphate acyltransferase 1, mitochondrial (GPAM)
3. Gondoyl-CoA + LPA(16:0/0:0) => Coenzyme A + PA(16:0/20:1(11Z)); catalysed by 1-acyl-sn-glycerol-3-phosphate acyltransferase alpha (AGPAT1)
4. Water + PA(16:0/20:1(11Z)) => DG(16:0/20:1(11Z)/0:0) + Phosphate; catalysed by Phosphatidate phosphatase LPIN1 (LPIN1)
5. Clupanodonoyl-CoA + DG(16:0/20:1(11Z)/0:0) => Coenzyme A + TG(16:0/20:1(11Z)/22:5(7Z,10Z,13Z,16Z,19Z)); catalysed by Diacylglycerol O-acyltransferase 1 (DGAT1)

Linked pathways:
Glycolysis via Dihydroxyacetone phosphate

Proteins:
Glycerol-3-phosphate acyltransferase 1, mitochondrial (GPAM, Q9HCL2); Glycerol-3-phosphate dehydrogenase [NAD(+)], cytoplasmic (GPD1, P21695); 1-acyl-sn-glycerol-3-phosphate acyltransferase alpha (AGPAT1, Q99943); Diacylglycerol O-acyltransferase 1 (DGAT1, O75907); Phosphatidate phosphatase LPIN1 (LPIN1, Q14693)

Metabolites:
Clupanodonoyl-CoA; Coenzyme A; DG(16:0/20:1(11Z)/0:0); Dihydroxyacetone phosphate; Glycerol 3-phosphate; Gondoyl-CoA; Hydrogen Ion; LPA(16:0/0:0); NAD; NADH; PA(16:0/20:1(11Z)); Palmityl-CoA; Phosphate; TG(16:0/20:1(11Z)/22:5(7Z,10Z,13Z,16Z,19Z)); Water

References:
PMID 18238778, PMID 21873652, PMID 16214399, PMID 8944226, PMID 24549054, PMID 7772607, PMID 14702039, PMID 17974005